NP_bin_25_pep (JianfengLiu1/Biohydrogen_GEMs_iMeta): Amino acids and related molecules
Organism: an organism or community that the file does not name
7 reactions and 2 genes.
The model file names no subsystems; reactions are grouped by the subsystem or pathway that their identifiers have in BiGG, VMH, KEGG or MetaCyc, so a group may be only a fragment of its pathway.

reaction | equation | compartment | EC | gene rule | PMID
Tetrahydrodipicolinate acetyltransferase | Acetyl-CoA + H2O + 2,3,4,5-Tetrahydrodipicolinate ⇌ N Acetyl L 2 amino 6 oxopimelate + Coenzyme A | cytosol | 2.3.1.-, 2.3.1.89 | - | -
Imidazolonepropionase | 4-Imidazolone-5-propanoate + H2O → N-Formimidoyl-L-glutamate | cytosol | 3.5.2.7 | NP_bin_25_GM000458 | -
Sulfinoalanine decarboxylase | L-Cysteate + H+ → CO2 + Taurine | cytosol | 4.1.1.15, 4.1.1.29 | - | -
Phosphoribosyl AMP cyclohydrolase | 1-(5-Phosphoribosyl)-AMP + H2O + H+ → 1-(5-Phosphoribosyl)-5-[(5-phosphoribosylamino)methylideneamino]imidazole-4-carboxamide | cytosol | 3.5.4.19 | - | -
Imidazoleglycerol phosphate dehydratase | D-erythro-1-(Imidazol-4-yl)glycerol 3-phosphate + H+ → H2O + 3-(Imidazol-4-yl)-2-oxopropyl phosphate | cytosol | 4.2.1.19 | - | -
L methionine S oxide reductase  trdrd | L Methionine S oxide + Reduced thioredoxin → H2O + L-Methionine + Oxidized thioredoxin | cytosol | 1.8.4.13, 1.8.4.14 | NP_bin_25_GM000064 | -
L methionine S oxide reductase  H2O2 | Hydrogen peroxide + L-Methionine → H2O + L Methionine S oxide | cytosol | - | NP_bin_25_GM000064 | -